One subsystem of Path2Models BMID000000140745, a genome-scale metabolic model of Vibrio cholerae serotype O1 (strain MJ-1236): 13 reactions and 13 genes.
The model assigns no subsystems; reactions are grouped by the KEGG pathway of their KEGG reaction, so a group may be only a fragment of its pathway. Arrows are two-way because the pipeline did not curate directions.

reaction | equation | compartment | EC | gene rule | PMID
Phenylacetate:CoA ligase | diphosphate(3-) + AMP + phenylacetyl-CoA(4-) <=> CoA + ATP + phenylacetate | intracellular | 6.2.1.-, 6.2.1.30 | VCD_003410 | -
L-Phenylalanine:2-oxoglutarate aminotransferase | 2-oxoglutarate + L-phenylalanine <=> keto-phenylpyruvate + L-glutamate | intracellular | 2.6.1.1, 2.6.1.24, 2.6.1.42, 2.6.1.5, 2.6.1.57, 2.6.1.58, 2.6.1.60, 2.6.1.7, 2.6.1.9 | VCD_003058 or VCD_003208 or VCD_000814 | -
Phenylpyruvate:oxygen oxidoreductase (hydroxylating,decarboxylating) | CO(2) + (2-hydroxyphenyl)acetate <=> keto-phenylpyruvate + dioxygen | intracellular | 1.13.11.27 | VCD_002995 | -
L-Phenylalanine,tetrahydrobiopterin:oxygen oxidoreductase (4-hydroxylating) | 5,6,7,8-tetrahydrobiopterin + dioxygen + L-phenylalanine <=> H2O + D-erythro-7,8-dihydrobiopterin + L-tyrosine zwitterion | intracellular | 1.14.16.1 | VCD_000497 | -
L-Phenylalanine:oxygen 2-oxidoreductase (decarboxylating) | dioxygen + L-phenylalanine <=> CO(2) + 2-phenylacetamide | intracellular | 1.11.1.21, 1.11.1.7 | VCD_002815 | -
L-Phenylalanine:oxygen oxidoreductase (deaminating) | H2O + dioxygen + L-phenylalanine <=> NH4(+) + keto-phenylpyruvate + hydrogen peroxide | intracellular | 1.4.3.2 | VCD_000814 or VCD_003058 or VCD_003208 | -
D-phenylalanine:acceptor oxidoreductase (deaminating) | H2O + D-phenylalanine zwitterion + an oxidized electron acceptor <=> NH4(+) + keto-phenylpyruvate + AH2 | intracellular | 1.4.99.1 | VCD_003540 | -
L-phenylalanine:NAD+ oxidoreductase (deaminating) | H2O + NAD(+) + L-phenylalanine <=> H(+) + NADH(2-) + NH4(+) + keto-phenylpyruvate | intracellular | 1.4.1.20, 1.4.1.9 | VCD_000814 or VCD_003058 or VCD_003208 | -
acetaldehyde:NAD+ oxidoreductase (CoA-acetylating) | H(+) + NADH(2-) + acetyl-CoA(4-) <=> CoA + acetaldehyde + NAD(+) | intracellular | 1.2.1.10 | VCD_002334 | -
(S)-3-hydroxyacyl-CoA:NAD+ oxidoreductase | H(+) + NADH(2-) + 3-oxoadipyl-CoA(5-) <=> 3-hydroxyadipyl-CoA + NAD(+) | intracellular | 1.1.1.157, 1.1.1.35 | VCD_001454 or VCD_003295 | -
(3S)-3-hydroxyacyl-CoA hydro-lyase | H2O + 2,3-didehydroadipoyl-CoA <=> 3-hydroxyadipyl-CoA | intracellular | 4.2.1.17 | VCD_001454 or VCD_003295 | -
L-phenylalanine:pyruvate aminotransferase | pyruvate + L-phenylalanine <=> keto-phenylpyruvate + L-alanine zwitterion | intracellular | 2.6.1.58 | VCD_000814 or VCD_003058 or VCD_003208 | -
Succinyl-CoA:acetyl-CoA C-acyltransferase | CoA + 3-oxoadipyl-CoA(5-) <=> acetyl-CoA(4-) + succinyl-CoA(5-) | intracellular | 2.3.1.-, 2.3.1.16, 2.3.1.174 | VCD_001455 or VCD_003296 | -

Genes: VCD_003410, VCD_002995, VCD_003058, VCD_003208, VCD_000814, VCD_003540, VCD_000497, VCD_002815, VCD_001455, VCD_003296, VCD_002334, VCD_001454, VCD_003295

Subsystem: Phenylalanine metabolism